One subsystem of Generated by homology with MetaCyc database (JunGeng/Microbiota-D3), a genome-scale metabolic model of Lactobacillus gasseri ATCC 33323 = JCM 1131: 8 reactions and 9 genes.

reaction | equation | compartment | EC | gene rule | PMID
2,3-bisphosphoglycerate-dependent phosphoglycerate mutase | 2-phospho-D-glycerate <-> 3-phospho-D-glycerate | system | 5.4.2.11 | LGAS_RS00815 [WP_003650693.1] or LGAS_RS01630 [WP_025012200.1] | -
phosphoglycerate kinase;3-phosphoglycerate kinase | ATP + 3-phospho-D-glycerate <-> ADP + 3-phospho-D-glyceroyl-phosphate | system | 2.7.2.3 | LGAS_RS06420 [WP_003647013.1] | -
glyceraldehyde-3-phosphate dehydrogenase;NAD-dependent glyceraldehyde-3-phosphate dehydrogenase;NAD+-dependent glyceraldehyde-3-phosphate dehydrogenase;glyceraldehyde 3-phosphate dehydrogenase | D-glyceraldehyde 3-phosphate + NAD+ + phosphate <-> 3-phospho-D-glyceroyl-phosphate + NADH + H+ | system | 1.2.1.12 | gap [WP_003647012.1] | -
6-phosphofructokinase;6-phosphofructose kinase | ATP + beta-D-fructofuranose 6-phosphate -> ADP + beta-D-fructose 1,6-bisphosphate + H+ | system | 2.7.1.11 | pfkA [WP_003647416.1] | -
fructose-bisphosphate aldolase;fructose-1,6-bisphosphate aldolase;D-fructose-1,6-bisphosphate D-glyceraldehyde-3-phosphate-lyase (glycerone-phosphate-forming);fructose bisphosphate aldolase;D-fructose 1,6-bisphosphate aldolase | beta-D-fructose 1,6-bisphosphate <-> glycerone phosphate + D-glyceraldehyde 3-phosphate | system | 4.1.2.13 | LGAS_RS02295 [WP_003647684.1] | -
triose phosphate isomerase;D-glyceraldehyde-3-phosphate aldose-ketose-isomerase;triosephosphate isomerase;triose-phosphate isomerase | D-glyceraldehyde 3-phosphate <-> glycerone phosphate | system | 5.3.1.1 | tpiA [WP_003647014.1] | -
enolase;phosphoglycerate enolase;phosphopyruvate hydratase | 2-phospho-D-glycerate <-> phosphoenolpyruvate + H2O | system | 4.2.1.11 | eno [WP_003647015.1] or eno [WP_003647458.1] | -
pyruvate kinase | ADP + phosphoenolpyruvate + H+ -> ATP + pyruvate | system | 2.7.1.40 | pyk [WP_003647415.1] | -

Genes: LGAS_RS00815, LGAS_RS01630, gap, LGAS_RS02295, pfkA, eno, tpiA, LGAS_RS06420, pyk

Subsystem: glycolysis II (from fructose 6-phosphate)